One subsystem of reduced_model_ZeLa_P2_Bio146 (LewisLabUCSD/iCHO3K), a genome-scale metabolic model of an organism or community that the file does not name: 8 reactions and 20 genes.

reaction | equation | compartment | EC | gene rule | PMID
Glyceraldehyde oxidoreductase (NADP) | NADP+ + glycerol <=> H+ + NADPH + d-glyceraldehyde | cytosol | - | Akr1a1 or Akr1b1 or Akr1b8 | -
1-acylglycerol-3-phosphate O-acyltransferase 1 | rtotal2coa c + lysophosphatidic acid => CoA + phosphatidate(2-) | cytosol | - | Agpat1 or Agpat2 or Agpat3 or Agpat4 or Agpat5 or Gpat4 | -
phosphatidic acid phosphatase | h2o + phosphatidate(2-) => phosphate + Diacylglycerol | cytosol | - | Plpp3 or Plpp1 or Plpp2 or Plpp5 | -
diacylglycerol acyltransferase | Diacylglycerol + rtotal3coa c => CoA + triglyceride | cytosol | - | Dgat2 or Dgat1 | -
Triacylglycerol Lipase | h2o + triglyceride => H+ + Diacylglycerol + r total 3 position | cytosol | - | Lpl or Pnpla3 or Pnpla2 | -
dihydroxyacetone phosphate acyltransferase | dihydroxyacetone phosphate + rtotalcoa c => CoA + Dihydroxyacetone phosphate acyl ester | cytosol | - | Gnpat | -
dihydroxyacetone phosphate acyltransferase | dihydroxyacetone phosphate + rtotalcoa => CoA + Dihydroxyacetone phosphate acyl ester | peroxisome | - | Gnpat | -
Triacylglycerol Lipase, extracellular | h2o + triglyceride => H+ + Diacylglycerol + r total 3 position | extracellular space | - | Lpl or Lipe | -

Subsystem: GLYCEROLIPID METABOLISM